One subsystem of AGORA2 Escherichia coli KTE22, a genome-scale metabolic model of Escherichia coli KTE22, version 2.01: 3 reactions and 2 genes.

1. 3-oxoadipyl-CoA thiolase, EC 2.3.1.174
   CoA + 3-Oxoadipyl-CoA -> Acetyl-CoA + Succinyl-CoA  (cytosol)

2. 1,2-dihydrodihydroxybenzoate dehydrogenase, EC 1.3.1.25
   cis-1,2-dihydroxycyclohexa-3,5-diene-1-carboxylate + NAD+ -> Catechol + CO2 + H+ + NADH  (cytosol)
   Genes: WP_000347625.1
   MetaNetX MNXR989

3. benzoylformate carboxy-lyase
   Benzoylformate + H+ <-> Benzaldehyde + CO2  (cytosol)
   Genes: WEA_RS0124340

Genes: WP_000347625.1, WEA_RS0124340

Subsystem: Benzoate degradation